One subsystem of Escherichia coli str. K-12 substr. MG1655 (NBISweden/workshop_omics_integration), a genome-scale metabolic model of Escherichia coli str. K-12 substr. MG1655: 246 reactions and 24 genes (part 2 of 2).

125. 2-acyl-glycerophospho-glycerol acyltransferase (n-C18:1)
   2-Acyl-sn-glycero-3-phosphoglycerol (n-C18:1) + ATP + Octadecenoate (n-C18:1) => AMP + Phosphatidylglycerol (dioctadec-11-enoyl, n-C18:1) + Diphosphate  (cytosol)
   Genes: aas

126. Aldose reductase (acetol)
   Acetol + H+ + NADH => (R)-Propane-1,2-diol + NAD+  (cytosol)
   Genes: gldA

127. Glycerophosphodiester phosphodiesterase (Glycerophosphocholine), EC 3.1.4.2, 3.1.4.46
   Sn-Glycero-3-phosphocholine + H2O => Choline + Glycerol 3-phosphate + H+  (cytosol)
   Genes: ugpQ

128. Glycerophosphodiester phosphodiesterase (Glycerophosphocholine), EC 3.1.4.2, 3.1.4.46
   Sn-Glycero-3-phosphocholine + H2O => Choline + Glycerol 3-phosphate + H+  (periplasm)
   Genes: glpQ

129. Glycerophosphodiester phosphodiesterase (Glycerophosphoserine), EC 3.1.4.46
   Glycerophosphoserine + H2O => Glycerol 3-phosphate + H+ + L-Serine  (cytosol)
   Genes: ugpQ

130. Glycerophosphodiester phosphodiesterase (Glycerophosphoserine), EC 3.1.4.46
   Glycerophosphoserine + H2O => Glycerol 3-phosphate + H+ + L-Serine  (periplasm)
   Genes: glpQ

131. Glycerophosphodiester phosphodiesterase (Glycerophosphoinositol), EC 3.1.4.44
   Sn-Glycero-3-phospho-1-inositol + H2O => Glycerol 3-phosphate + H+ + Myo-Inositol  (cytosol)
   Genes: ugpQ

132. Glycerophosphodiester phosphodiesterase (Glycerophosphoinositol), EC 3.1.4.44
   Sn-Glycero-3-phospho-1-inositol + H2O => Glycerol 3-phosphate + H+ + Myo-Inositol  (periplasm)
   Genes: glpQ

133. Lysophospholipase L2 (2-acylglycerophosphotidate, n-C12:0), EC 3.1.1.5
   2-dodecanoyl-sn-glycerol 3-phosphate + H2O => Dodecanoate (n-C12:0) + Glycerol 3-phosphate + 2 H+  (cytosol)
   Genes: pldB

134. Lysophospholipase L2 (2-acylglycerophosphotidate, n-C14:0), EC 3.1.1.5
   2-tetradecanoyl-sn-glycerol 3-phosphate + H2O => Glycerol 3-phosphate + 2 H+ + Tetradecanoate (n-C14:0)  (cytosol)
   Genes: pldB

135. Lysophospholipase L2 (2-acylglycerophosphotidate, n-C14:1), EC 3.1.1.5
   2-tetradec-7-enoyl-sn-glycerol 3-phosphate + H2O => Glycerol 3-phosphate + 2 H+ + Tetradecenoate (n-C14:1)  (cytosol)
   Genes: pldB

136. Lysophospholipase L2 (2-acylglycerophosphotidate, n-C16:0), EC 3.1.1.5
   2-hexadecanoyl-sn-glycerol 3-phosphate + H2O => Glycerol 3-phosphate + 2 H+ + Hexadecanoate (n-C16:0)  (cytosol)
   Genes: pldB

137. Lysophospholipase L2 (2-acylglycerophosphotidate, n-C16:1)
   2-hexadec-9-enoyl-sn-glycerol 3-phosphate + H2O => Glycerol 3-phosphate + 2 H+ + Hexadecenoate (n-C16:1)  (cytosol)
   Genes: pldB

138. Lysophospholipase L2 (2-acylglycerophosphotidate, n-C18:0), EC 3.1.1.5
   2-octadecanoyl-sn-glycerol 3-phosphate + H2O => Glycerol 3-phosphate + 2 H+ + Octadecanoate (n-C18:0)  (cytosol)
   Genes: pldB

139. Lysophospholipase L2 (2-acylglycerophosphotidate, n-C18:1)
   2-octadec-11-enoyl-sn-glycerol 3-phosphate + H2O => Glycerol 3-phosphate + 2 H+ + Octadecenoate (n-C18:1)  (cytosol)
   Genes: pldB

140. Lysophospholipase L2 (2-acylglycerophosphoethanolamine, n-C12:0)
   2-Acyl-sn-glycero-3-phosphoethanolamine (n-C12:0) + H2O => Dodecanoate (n-C12:0) + Sn-Glycero-3-phosphoethanolamine + H+  (cytosol)
   Genes: pldB

141. Lysophospholipase L2 (2-acylglycerophosphoethanolamine, n-C14:0)
   2-Acyl-sn-glycero-3-phosphoethanolamine (n-C14:0) + H2O => Sn-Glycero-3-phosphoethanolamine + H+ + Tetradecanoate (n-C14:0)  (cytosol)
   Genes: pldB

142. Lysophospholipase L2 (2-acylglycerophosphoethanolamine, n-C14:1)
   2-Acyl-sn-glycero-3-phosphoethanolamine (n-C14:1) + H2O => Sn-Glycero-3-phosphoethanolamine + H+ + Tetradecenoate (n-C14:1)  (cytosol)
   Genes: pldB

143. Lysophospholipase L2 (2-acylglycerophosphoethanolamine, n-C16:0), EC 3.1.1.5
   2-Acyl-sn-glycero-3-phosphoethanolamine (n-C16:0) + H2O => Sn-Glycero-3-phosphoethanolamine + H+ + Hexadecanoate (n-C16:0)  (cytosol)
   Genes: pldB

144. Lysophospholipase L2 (2-acylglycerophosphoethanolamine, n-C16:1)
   2-Acyl-sn-glycero-3-phosphoethanolamine (n-C16:1) + H2O => Sn-Glycero-3-phosphoethanolamine + H+ + Hexadecenoate (n-C16:1)  (cytosol)
   Genes: pldB

145. Lysophospholipase L2 (2-acylglycerophosphoethanolamine, n-C18:0), EC 3.1.1.5
   2-Acyl-sn-glycero-3-phosphoethanolamine (n-C18:0) + H2O => Sn-Glycero-3-phosphoethanolamine + H+ + Octadecanoate (n-C18:0)  (cytosol)
   Genes: pldB

146. Lysophospholipase L2 (2-acylglycerophosphoethanolamine, n-C18:1)
   2-Acyl-sn-glycero-3-phosphoethanolamine (n-C18:1) + H2O => Sn-Glycero-3-phosphoethanolamine + H+ + Octadecenoate (n-C18:1)  (cytosol)
   Genes: pldB

147. Lysophospholipase L2 (2-acylglycerophosphoglycerol, n-C12:0)
   2-Acyl-sn-glycero-3-phosphoglycerol (n-C12:0) + H2O => Dodecanoate (n-C12:0) + Glycerophosphoglycerol + H+  (cytosol)
   Genes: pldB

148. Lysophospholipase L2 (2-acylglycerophosphoglycerol, n-C14:0)
   2-Acyl-sn-glycero-3-phosphoglycerol (n-C14:0) + H2O => Glycerophosphoglycerol + H+ + Tetradecanoate (n-C14:0)  (cytosol)
   Genes: pldB

149. Lysophospholipase L2 (2-acylglycerophosphoglycerol, n-C14:1)
   2-Acyl-sn-glycero-3-phosphoglycerol (n-C14:1) + H2O => Glycerophosphoglycerol + H+ + Tetradecenoate (n-C14:1)  (cytosol)
   Genes: pldB

150. Lysophospholipase L2 (2-acylglycerophosphoglycerol, n-C16:0)
   2-Acyl-sn-glycero-3-phosphoglycerol (n-C16:0) + H2O => Glycerophosphoglycerol + H+ + Hexadecanoate (n-C16:0)  (cytosol)
   Genes: pldB

151. Lysophospholipase L2 (2-acylglycerophosphoglycerol, n-C16:1)
   2-Acyl-sn-glycero-3-phosphoglycerol (n-C16:1) + H2O => Glycerophosphoglycerol + H+ + Hexadecenoate (n-C16:1)  (cytosol)
   Genes: pldB

152. Lysophospholipase L2 (2-acylglycerophosphoglycerol, n-C18:0)
   2-Acyl-sn-glycero-3-phosphoglycerol (n-C18:0) + H2O => Glycerophosphoglycerol + H+ + Octadecanoate (n-C18:0)  (cytosol)
   Genes: pldB

153. Lysophospholipase L2 (2-acylglycerophosphoglycerol, n-C18:1)
   2-Acyl-sn-glycero-3-phosphoglycerol (n-C18:1) + H2O => Glycerophosphoglycerol + H+ + Octadecenoate (n-C18:1)  (cytosol)
   Genes: pldB

154. Phosphatidylglycerol phosphate phosphatase (periplasm, n-C14:0), EC 3.1.3.27
   H2O + Phosphatidylglycerophosphate (didodecanoyl, n-C12:0) => Phosphatidylglycerol (didodecanoyl, n-C12:0) + Phosphate  (periplasm)
   Genes: pgpA or pgpB

155. Cardiolipin synthase (periplasmic, n-C12:0)
   2 Phosphatidylglycerol (didodecanoyl, n-C12:0) <=> Cardiolipin (tetradodecanoyl, n-C12:0) + Glycerol  (periplasm)
   Genes: clsB or clsA

156. Cardiolipin hydrolase (periplasm, n-C12:0)
   Cardiolipin (tetradodecanoyl, n-C12:0) + H2O => H+ + 1,2-didodecanoyl-sn-glycerol 3-phosphate + Phosphatidylglycerol (didodecanoyl, n-C12:0)  (periplasm)

157. Phosphatidate phosphatase (periplasmic, n-C12:0)
   H2O + 1,2-didodecanoyl-sn-glycerol 3-phosphate => 1,2-Diacyl-sn-glycerol (didodecanoyl, n-C12:0) + Phosphate  (periplasm)
   Genes: pgpB

158. Phospholipase A1 (phosphatidate, n-C12:0) (periplasm), EC 3.1.1.32
   H2O + 1,2-didodecanoyl-sn-glycerol 3-phosphate => 2-dodecanoyl-sn-glycerol 3-phosphate + Dodecanoate (n-C12:0)  (periplasm)
   Genes: pldA

159. Phospholipase A2 (phosphatidate, n-C12:0) (periplasm), EC 3.1.1.4
   H2O + 1,2-didodecanoyl-sn-glycerol 3-phosphate => 1-dodecanoyl-sn-glycerol 3-phosphate + Dodecanoate (n-C12:0) + H+  (periplasm)
   Genes: pldA

160. Lysophospholipase L1 (2-acylglycerophosphotidate, n-C12:0) (periplasm), EC 3.1.1.5
   1-dodecanoyl-sn-glycerol 3-phosphate + H2O => Dodecanoate (n-C12:0) + Glycerol 3-phosphate + H+  (periplasm)
   Genes: tesA

161. Phospholipase A1 (phosphatidylglycerol, n-C12:0) (periplasm)
   H2O + Phosphatidylglycerol (didodecanoyl, n-C12:0) => 2-Acyl-sn-glycero-3-phosphoglycerol (n-C12:0) + Dodecanoate (n-C12:0) + H+  (periplasm)
   Genes: pldA

162. Phospholipase A2 (phosphatidylglycerol, n-C12:0) (periplasm)
   H2O + Phosphatidylglycerol (didodecanoyl, n-C12:0) => 1-Acyl-sn-glycero-3-phosphoglycerol (n-C12:0) + Dodecanoate (n-C12:0) + H+  (periplasm)
   Genes: pldA

163. Lysophospholipase L1 (2-acylglycerophosphoglycerol, n-C12:0) (periplasm)
   1-Acyl-sn-glycero-3-phosphoglycerol (n-C12:0) + H2O => Dodecanoate (n-C12:0) + Glycerophosphoglycerol + H+  (periplasm)
   Genes: tesA

164. Glycerophosphodiester phosphodiesterase (Glycerophosphoglycerol), EC 3.1.4.46
   Glycerophosphoglycerol + H2O => Glycerol 3-phosphate + Glycerol + H+  (periplasm)
   Genes: glpQ

165. Cardiolipin synthase (periplasmic, n-C14:0)
   2 Phosphatidylglycerol (ditetradecanoyl, n-C14:0) <=> Cardiolipin (tetratetradecanoyl, n-C14:0) + Glycerol  (periplasm)
   Genes: clsA or clsB

166. Cardiolipin hydrolase (periplasm, n-C14:0)
   Cardiolipin (tetratetradecanoyl, n-C14:0) + H2O => H+ + 1,2-ditetradecanoyl-sn-glycerol 3-phosphate + Phosphatidylglycerol (ditetradecanoyl, n-C14:0)  (periplasm)

167. Phosphatidate phosphatase (periplasmic, n-C14:0)
   H2O + 1,2-ditetradecanoyl-sn-glycerol 3-phosphate => 1,2-Diacyl-sn-glycerol (ditetradecanoyl, n-C14:0) + Phosphate  (periplasm)
   Genes: pgpB

168. Phospholipase A1 (phosphatidate, n-C14:0) (periplasm), EC 3.1.1.32
   H2O + 1,2-ditetradecanoyl-sn-glycerol 3-phosphate => 2-tetradecanoyl-sn-glycerol 3-phosphate + Tetradecanoate (n-C14:0)  (periplasm)
   Genes: pldA

169. Phospholipase A2 (phosphatidate, n-C14:0) (periplasm), EC 3.1.1.4
   H2O + 1,2-ditetradecanoyl-sn-glycerol 3-phosphate => 1-tetradecanoyl-sn-glycerol 3-phosphate + H+ + Tetradecanoate (n-C14:0)  (periplasm)
   Genes: pldA

170. Lysophospholipase L1 (2-acylglycerophosphotidate, n-C14:0) (periplasm), EC 3.1.1.5
   1-tetradecanoyl-sn-glycerol 3-phosphate + H2O => Glycerol 3-phosphate + H+ + Tetradecanoate (n-C14:0)  (periplasm)
   Genes: tesA

171. Phospholipase A1 (phosphatidylglycerol, n-C14:0) (periplasm)
   H2O + Phosphatidylglycerol (ditetradecanoyl, n-C14:0) => 2-Acyl-sn-glycero-3-phosphoglycerol (n-C14:0) + H+ + Tetradecanoate (n-C14:0)  (periplasm)
   Genes: pldA

172. Phospholipase A2 (phosphatidylglycerol, n-C14:0) (periplasm)
   H2O + Phosphatidylglycerol (ditetradecanoyl, n-C14:0) => 1-Acyl-sn-glycero-3-phosphoglycerol (n-C14:0) + H+ + Tetradecanoate (n-C14:0)  (periplasm)
   Genes: pldA

173. Lysophospholipase L1 (2-acylglycerophosphoglycerol, n-C14:0) (periplasm)
   1-Acyl-sn-glycero-3-phosphoglycerol (n-C14:0) + H2O => Glycerophosphoglycerol + H+ + Tetradecanoate (n-C14:0)  (periplasm)
   Genes: tesA

174. Cardiolipin synthase (periplasmic, n-C14:1)
   2 Phosphatidylglycerol (ditetradec-7-enoyl, n-C14:1) <=> Cardiolipin (tetratetradec-7-enoyl, n-C14:1) + Glycerol  (periplasm)
   Genes: clsB or clsA

175. Cardiolipin hydrolase (periplasm, n-C14:1)
   Cardiolipin (tetratetradec-7-enoyl, n-C14:1) + H2O => H+ + 1,2-ditetradec-7-enoyl-sn-glycerol 3-phosphate + Phosphatidylglycerol (ditetradec-7-enoyl, n-C14:1)  (periplasm)

176. Phosphatidate phosphatase (periplasmic, n-C14:1)
   H2O + 1,2-ditetradec-7-enoyl-sn-glycerol 3-phosphate => 1,2-Diacyl-sn-glycerol (ditetradec-7-enoyl, n-C14:1) + Phosphate  (periplasm)
   Genes: pgpB

177. Phospholipase A1 (phosphatidate, n-C14:1) (periplasm), EC 3.1.1.32
   H2O + 1,2-ditetradec-7-enoyl-sn-glycerol 3-phosphate => 2-tetradec-7-enoyl-sn-glycerol 3-phosphate + Tetradecenoate (n-C14:1)  (periplasm)
   Genes: pldA

178. Phospholipase A2 (phosphatidate, n-C14:1) (periplasm), EC 3.1.1.4
   H2O + 1,2-ditetradec-7-enoyl-sn-glycerol 3-phosphate => 1-tetradec-7-enoyl-sn-glycerol 3-phosphate + H+ + Tetradecenoate (n-C14:1)  (periplasm)
   Genes: pldA

179. Lysophospholipase L1 (2-acylglycerophosphotidate, n-C14:1) (periplasm), EC 3.1.1.5
   1-tetradec-7-enoyl-sn-glycerol 3-phosphate + H2O => Glycerol 3-phosphate + H+ + Tetradecenoate (n-C14:1)  (periplasm)
   Genes: tesA

180. Phospholipase A1 (phosphatidylglycerol, n-C14:1) (periplasm)
   H2O + Phosphatidylglycerol (ditetradec-7-enoyl, n-C14:1) => 2-Acyl-sn-glycero-3-phosphoglycerol (n-C14:1) + H+ + Tetradecenoate (n-C14:1)  (periplasm)
   Genes: pldA

181. Phospholipase A2 (phosphatidylglycerol, n-C14:1) (periplasm)
   H2O + Phosphatidylglycerol (ditetradec-7-enoyl, n-C14:1) => 1-Acyl-sn-glycero-3-phosphoglycerol (n-C14:1) + H+ + Tetradecenoate (n-C14:1)  (periplasm)
   Genes: pldA

182. Lysophospholipase L1 (2-acylglycerophosphoglycerol, n-C14:1) (periplasm)
   1-Acyl-sn-glycero-3-phosphoglycerol (n-C14:1) + H2O => Glycerophosphoglycerol + H+ + Tetradecenoate (n-C14:1)  (periplasm)
   Genes: tesA

183. Cardiolipin synthase (periplasmic, n-C16:0)
   2 Phosphatidylglycerol (dihexadecanoyl, n-C16:0) <=> Cardiolipin (tetrahexadecanoyl, n-C16:0) + Glycerol  (periplasm)
   Genes: clsB or clsA

184. Cardiolipin hydrolase (periplasm, n-C16:0)
   Cardiolipin (tetrahexadecanoyl, n-C16:0) + H2O => H+ + 1,2-dihexadecanoyl-sn-glycerol 3-phosphate + Phosphatidylglycerol (dihexadecanoyl, n-C16:0)  (periplasm)

185. Phosphatidate phosphatase (periplasmic, n-C16:0), EC 3.1.3.4
   H2O + 1,2-dihexadecanoyl-sn-glycerol 3-phosphate => 1,2-Diacyl-sn-glycerol (dihexadecanoyl, n-C16:0) + Phosphate  (periplasm)
   Genes: pgpB

186. Phospholipase A1 (phosphatidate, n-C16:0) (periplasm), EC 3.1.1.32
   H2O + 1,2-dihexadecanoyl-sn-glycerol 3-phosphate => 2-hexadecanoyl-sn-glycerol 3-phosphate + Hexadecanoate (n-C16:0)  (periplasm)
   Genes: pldA

187. Phospholipase A2 (phosphatidate, n-C16:0) (periplasm), EC 3.1.1.4
   H2O + 1,2-dihexadecanoyl-sn-glycerol 3-phosphate => 1-hexadecanoyl-sn-glycerol 3-phosphate + H+ + Hexadecanoate (n-C16:0)  (periplasm)
   Genes: pldA

188. Lysophospholipase L1 (2-acylglycerophosphotidate, n-C16:0) (periplasm), EC 3.1.1.5
   1-hexadecanoyl-sn-glycerol 3-phosphate + H2O => Glycerol 3-phosphate + H+ + Hexadecanoate (n-C16:0)  (periplasm)
   Genes: tesA

189. Phospholipase A1 (phosphatidylglycerol, n-C16:0) (periplasm)
   H2O + Phosphatidylglycerol (dihexadecanoyl, n-C16:0) => 2-Acyl-sn-glycero-3-phosphoglycerol (n-C16:0) + H+ + Hexadecanoate (n-C16:0)  (periplasm)
   Genes: pldA

190. Phospholipase A2 (phosphatidylglycerol, n-C16:0) (periplasm)
   H2O + Phosphatidylglycerol (dihexadecanoyl, n-C16:0) => 1-Acyl-sn-glycero-3-phosphoglycerol (n-C16:0) + H+ + Hexadecanoate (n-C16:0)  (periplasm)
   Genes: pldA

191. Lysophospholipase L1 (2-acylglycerophosphoglycerol, n-C16:0) (periplasm)
   1-Acyl-sn-glycero-3-phosphoglycerol (n-C16:0) + H2O => Glycerophosphoglycerol + H+ + Hexadecanoate (n-C16:0)  (periplasm)
   Genes: tesA

192. Cardiolipin synthase (periplasmic, n-C16:1)
   2 Phosphatidylglycerol (dihexadec-9-enoyl, n-C16:1) <=> Cardiolipin (tetrahexadec-9-enoyl, n-C16:1) + Glycerol  (periplasm)
   Genes: clsA or clsB

193. Cardiolipin hydrolase (periplasm, n-C16:1)
   Cardiolipin (tetrahexadec-9-enoyl, n-C16:1) + H2O => H+ + 1,2-dihexadec-9-enoyl-sn-glycerol 3-phosphate + Phosphatidylglycerol (dihexadec-9-enoyl, n-C16:1)  (periplasm)

194. Phosphatidate phosphatase (periplasmic, n-C16:1)
   H2O + 1,2-dihexadec-9-enoyl-sn-glycerol 3-phosphate => 1,2-Diacyl-sn-glycerol (dihexadec-9-enoyl, n-C16:1) + Phosphate  (periplasm)
   Genes: pgpB

195. Phospholipase A1 (phosphatidate, n-C16:1) (periplasm)
   H2O + 1,2-dihexadec-9-enoyl-sn-glycerol 3-phosphate => 2-hexadec-9-enoyl-sn-glycerol 3-phosphate + Hexadecenoate (n-C16:1)  (periplasm)
   Genes: pldA

196. Phospholipase A2 (phosphatidate, n-C16:1) (periplasm)
   H2O + 1,2-dihexadec-9-enoyl-sn-glycerol 3-phosphate => 1-hexadec-9-enoyl-sn-glycerol 3-phosphate + H+ + Hexadecenoate (n-C16:1)  (periplasm)
   Genes: pldA

197. Lysophospholipase L1 (2-acylglycerophosphotidate, n-C16:1) (periplasm)
   1-hexadec-9-enoyl-sn-glycerol 3-phosphate + H2O => Glycerol 3-phosphate + H+ + Hexadecenoate (n-C16:1)  (periplasm)
   Genes: tesA

198. Phospholipase A1 (phosphatidylglycerol, n-C16:1) (periplasm)
   H2O + Phosphatidylglycerol (dihexadec-9-enoyl, n-C16:1) => 2-Acyl-sn-glycero-3-phosphoglycerol (n-C16:1) + H+ + Hexadecenoate (n-C16:1)  (periplasm)
   Genes: pldA

199. Phospholipase A2 (phosphatidylglycerol, n-C16:1) (periplasm)
   H2O + Phosphatidylglycerol (dihexadec-9-enoyl, n-C16:1) => 1-Acyl-sn-glycero-3-phosphoglycerol (n-C16:1) + H+ + Hexadecenoate (n-C16:1)  (periplasm)
   Genes: pldA

200. Lysophospholipase L1 (2-acylglycerophosphoglycerol, n-C16:1) (periplasm)
   1-Acyl-sn-glycero-3-phosphoglycerol (n-C16:1) + H2O => Glycerophosphoglycerol + H+ + Hexadecenoate (n-C16:1)  (periplasm)
   Genes: tesA

201. Cardiolipin synthase (periplasmic, n-C18:0)
   2 Phosphatidylglycerol (dioctadecanoyl, n-C18:0) <=> Cardiolipin (tetraoctadecanoyl, n-C18:0) + Glycerol  (periplasm)
   Genes: clsB or clsA

202. Cardiolipin hydrolase (periplasm, n-C18:0)
   Cardiolipin (tetraoctadecanoyl, n-C18:0) + H2O => H+ + 1,2-dioctadecanoyl-sn-glycerol 3-phosphate + Phosphatidylglycerol (dioctadecanoyl, n-C18:0)  (periplasm)

203. Phosphatidate phosphatase (periplasmic, n-C18:0)
   H2O + 1,2-dioctadecanoyl-sn-glycerol 3-phosphate => 1,2-Diacyl-sn-glycerol (dioctadecanoyl, n-C18:0) + Phosphate  (periplasm)
   Genes: pgpB

204. Phospholipase A1 (phosphatidate, n-C18:0) (periplasm), EC 3.1.1.32
   H2O + 1,2-dioctadecanoyl-sn-glycerol 3-phosphate => 2-octadecanoyl-sn-glycerol 3-phosphate + Octadecanoate (n-C18:0)  (periplasm)
   Genes: pldA

205. Phospholipase A2 (phosphatidate, n-C18:0) (periplasm), EC 3.1.1.4
   H2O + 1,2-dioctadecanoyl-sn-glycerol 3-phosphate => 1-octadecanoyl-sn-glycerol 3-phosphate + H+ + Octadecanoate (n-C18:0)  (periplasm)
   Genes: pldA

206. Lysophospholipase L1 (2-acylglycerophosphotidate, n-C18:0) (periplasm), EC 3.1.1.5
   1-octadecanoyl-sn-glycerol 3-phosphate + H2O => Glycerol 3-phosphate + H+ + Octadecanoate (n-C18:0)  (periplasm)
   Genes: tesA

207. Phospholipase A1 (phosphatidylglycerol, n-C18:0) (periplasm)
   H2O + Phosphatidylglycerol (dioctadecanoyl, n-C18:0) => 2-Acyl-sn-glycero-3-phosphoglycerol (n-C18:0) + H+ + Octadecanoate (n-C18:0)  (periplasm)
   Genes: pldA

208. Phospholipase A2 (phosphatidylglycerol, n-C18:0) (periplasm)
   H2O + Phosphatidylglycerol (dioctadecanoyl, n-C18:0) => 1-Acyl-sn-glycero-3-phosphoglycerol (n-C18:0) + H+ + Octadecanoate (n-C18:0)  (periplasm)
   Genes: pldA

209. Lysophospholipase L1 (2-acylglycerophosphoglycerol, n-C18:0) (periplasm)
   1-Acyl-sn-glycero-3-phosphoglycerol (n-C18:0) + H2O => Glycerophosphoglycerol + H+ + Octadecanoate (n-C18:0)  (periplasm)
   Genes: tesA

210. Cardiolipin synthase (periplasmic, n-C18:1)
   2 Phosphatidylglycerol (dioctadec-11-enoyl, n-C18:1) <=> Cardiolipin (tetraoctadec-11-enoyl, n-C18:1) + Glycerol  (periplasm)
   Genes: clsB or clsA

211. Cardiolipin hydrolase (periplasm, n-C18:1)
   Cardiolipin (tetraoctadec-11-enoyl, n-C18:1) + H2O => H+ + 1,2-dioctadec-11-enoyl-sn-glycerol 3-phosphate + Phosphatidylglycerol (dioctadec-11-enoyl, n-C18:1)  (periplasm)

212. Phosphatidate phosphatase (periplasmic, n-C18:1)
   H2O + 1,2-dioctadec-11-enoyl-sn-glycerol 3-phosphate => 1,2-Diacyl-sn-glycerol (dioctadec-11-enoyl, n-C18:1) + Phosphate  (periplasm)
   Genes: pgpB

213. Phospholipase A1 (phosphatidate, n-C18:1) (periplasm)
   H2O + 1,2-dioctadec-11-enoyl-sn-glycerol 3-phosphate => 2-octadec-11-enoyl-sn-glycerol 3-phosphate + Octadecenoate (n-C18:1)  (periplasm)
   Genes: pldA

214. Phospholipase A2 (phosphatidate, n-C18:1) (periplasm)
   H2O + 1,2-dioctadec-11-enoyl-sn-glycerol 3-phosphate => 1-octadec-11-enoyl-sn-glycerol 3-phosphate + H+ + Octadecenoate (n-C18:1)  (periplasm)
   Genes: pldA

215. Lysophospholipase L1 (2-acylglycerophosphotidate, n-C18:1) (periplasm)
   1-octadec-11-enoyl-sn-glycerol 3-phosphate + H2O => Glycerol 3-phosphate + H+ + Octadecenoate (n-C18:1)  (periplasm)
   Genes: tesA

216. Phospholipase A1 (phosphatidylglycerol, n-C18:1) (periplasm)
   H2O + Phosphatidylglycerol (dioctadec-11-enoyl, n-C18:1) => 2-Acyl-sn-glycero-3-phosphoglycerol (n-C18:1) + H+ + Octadecenoate (n-C18:1)  (periplasm)
   Genes: pldA

217. Phospholipase A2 (phosphatidylglycerol, n-C18:1) (periplasm)
   H2O + Phosphatidylglycerol (dioctadec-11-enoyl, n-C18:1) => 1-Acyl-sn-glycero-3-phosphoglycerol (n-C18:1) + H+ + Octadecenoate (n-C18:1)  (periplasm)
   Genes: pldA

218. Lysophospholipase L1 (2-acylglycerophosphoglycerol, n-C18:1) (periplasm)
   1-Acyl-sn-glycero-3-phosphoglycerol (n-C18:1) + H2O => Glycerophosphoglycerol + H+ + Octadecenoate (n-C18:1)  (periplasm)
   Genes: tesA

219. Phosphatidylglycerol phosphate phosphatase (periplasm, n-C14:0)
   H2O + Phosphatidylglycerophosphate (ditetradecanoyl, n-C14:0) => Phosphatidylglycerol (ditetradecanoyl, n-C14:0) + Phosphate  (periplasm)
   Genes: pgpA or pgpB

220. Phosphatidylglycerol phosphate phosphatase (periplasm, n-C14:1)
   H2O + Phosphatidylglycerophosphate (ditetradec-7-enoyl, n-C14:1) => Phosphatidylglycerol (ditetradec-7-enoyl, n-C14:1) + Phosphate  (periplasm)
   Genes: pgpA or pgpB

221. Phosphatidylglycerol phosphate phosphatase (periplasm, n-C16:0), EC 3.1.3.27
   H2O + Phosphatidylglycerophosphate (dihexadecanoyl, n-C16:0) => Phosphatidylglycerol (dihexadecanoyl, n-C16:0) + Phosphate  (periplasm)
   Genes: pgpA or pgpB

222. Phosphatidylglycerol phosphate phosphatase (periplasm, n-C16:1), EC 3.1.3.27
   H2O + Phosphatidylglycerophosphate (dihexadec-9-enoyl, n-C16:1) => Phosphatidylglycerol (dihexadec-9-enoyl, n-C16:1) + Phosphate  (periplasm)
   Genes: pgpA or pgpB

223. Phosphatidylglycerol phosphate phosphatase (periplasm, n-C18:0), EC 3.1.3.27
   H2O + Phosphatidylglycerophosphate (dioctadecanoyl, n-C18:0) => Phosphatidylglycerol (dioctadecanoyl, n-C18:0) + Phosphate  (periplasm)
   Genes: pgpA or pgpB

224. Phosphatidylglycerol phosphate phosphatase (periplasm, n-C18:1), EC 3.1.3.27
   H2O + Phosphatidylglycerophosphate (dioctadec-11-enoyl, n-C18:1) => Phosphatidylglycerol (dioctadec-11-enoyl, n-C18:1) + Phosphate  (periplasm)
   Genes: pgpA or pgpB

225. Phospholipase A1 (phosphatidylethanolamine, n-C12:0) (periplasm)
   H2O + Phosphatidylethanolamine (didodecanoyl, n-C12:0) => 2-Acyl-sn-glycero-3-phosphoethanolamine (n-C12:0) + Dodecanoate (n-C12:0) + H+  (periplasm)
   Genes: pldA

226. Phospholipase A1 (phosphatidylethanolamine, n-C14:0) (periplasm)
   H2O + Phosphatidylethanolamine (ditetradecanoyl, n-C14:0) => 2-Acyl-sn-glycero-3-phosphoethanolamine (n-C14:0) + H+ + Tetradecanoate (n-C14:0)  (periplasm)
   Genes: pldA

227. Phospholipase A1 (phosphatidylethanolamine, n-C14:1) (periplasm)
   H2O + Phosphatidylethanolamine (ditetradec-7-enoyl, n-C14:1) => 2-Acyl-sn-glycero-3-phosphoethanolamine (n-C14:1) + H+ + Tetradecenoate (n-C14:1)  (periplasm)
   Genes: pldA

228. Phospholipase A1 (phosphatidylethanolamine, n-C16:0) (periplasm), EC 3.1.1.32
   H2O + Phosphatidylethanolamine (dihexadecanoyl, n-C16:0) => 2-Acyl-sn-glycero-3-phosphoethanolamine (n-C16:0) + H+ + Hexadecanoate (n-C16:0)  (periplasm)
   Genes: pldA

229. Phospholipase A1 (phosphatidylethanolamine, n-C16:1) (periplasm)
   H2O + Phosphatidylethanolamine (dihexadec-9enoyl, n-C16:1) => 2-Acyl-sn-glycero-3-phosphoethanolamine (n-C16:1) + H+ + Hexadecenoate (n-C16:1)  (periplasm)
   Genes: pldA

230. Phospholipase A1 (phosphatidylethanolamine, n-C18:0) (periplasm), EC 3.1.1.32
   H2O + Phosphatidylethanolamine (dioctadecanoyl, n-C18:0) => 2-Acyl-sn-glycero-3-phosphoethanolamine (n-C18:0) + H+ + Octadecanoate (n-C18:0)  (periplasm)
   Genes: pldA

231. Phospholipase A1 (phosphatidylethanolamine, n-C18:1) (periplasm)
   H2O + Phosphatidylethanolamine (dioctadec-11-enoyl, n-C18:1) => 2-Acyl-sn-glycero-3-phosphoethanolamine (n-C18:1) + H+ + Octadecenoate (n-C18:1)  (periplasm)
   Genes: pldA

232. Phospholipase A2 (phosphatidylethanolamine, n-C12:0) (periplasm)
   H2O + Phosphatidylethanolamine (didodecanoyl, n-C12:0) => 1-Acyl-sn-glycero-3-phosphoethanolamine (n-C12:0) + Dodecanoate (n-C12:0) + H+  (periplasm)
   Genes: pldA

233. Lysophospholipase L1 (2-acylglycerophosphoethanolamine, n-C12:0) (periplasm)
   1-Acyl-sn-glycero-3-phosphoethanolamine (n-C12:0) + H2O => Dodecanoate (n-C12:0) + Sn-Glycero-3-phosphoethanolamine + H+  (periplasm)
   Genes: tesA

234. Glycerophosphodiester phosphodiesterase (Glycerophosphoethanolamine), EC 3.1.4.2, 3.1.4.46
   Sn-Glycero-3-phosphoethanolamine + H2O => Ethanolamine + Glycerol 3-phosphate + H+  (periplasm)
   Genes: glpQ

235. Phospholipase A2 (phosphatidylethanolamine, n-C14:0) (periplasm)
   H2O + Phosphatidylethanolamine (ditetradecanoyl, n-C14:0) => 1-Acyl-sn-glycero-3-phosphoethanolamine (n-C14:0) + H+ + Tetradecanoate (n-C14:0)  (periplasm)
   Genes: pldA

236. Lysophospholipase L1 (2-acylglycerophosphoethanolamine, n-C14:0) (periplasm)
   1-Acyl-sn-glycero-3-phosphoethanolamine (n-C14:0) + H2O => Sn-Glycero-3-phosphoethanolamine + H+ + Tetradecanoate (n-C14:0)  (periplasm)
   Genes: tesA

237. Phospholipase A2 (phosphatidylethanolamine, n-C14:1) (periplasm)
   H2O + Phosphatidylethanolamine (ditetradec-7-enoyl, n-C14:1) => 1-Acyl-sn-glycero-3-phosphoethanolamine (n-C14:1) + H+ + Tetradecenoate (n-C14:1)  (periplasm)
   Genes: pldA

238. Lysophospholipase L1 (2-acylglycerophosphoethanolamine, n-C14:1) (periplasm)
   1-Acyl-sn-glycero-3-phosphoethanolamine (n-C14:1) + H2O => Sn-Glycero-3-phosphoethanolamine + H+ + Tetradecenoate (n-C14:1)  (periplasm)
   Genes: tesA

239. Phospholipase A2 (phosphatidylethanolamine, n-C16:0) (periplasm)
   H2O + Phosphatidylethanolamine (dihexadecanoyl, n-C16:0) => 1-Acyl-sn-glycero-3-phosphoethanolamine (n-C16:0) + H+ + Hexadecanoate (n-C16:0)  (periplasm)
   Genes: pldA

240. Lysophospholipase L1 (2-acylglycerophosphoethanolamine, n-C16:0) (periplasm)
   1-Acyl-sn-glycero-3-phosphoethanolamine (n-C16:0) + H2O => Sn-Glycero-3-phosphoethanolamine + H+ + Hexadecanoate (n-C16:0)  (periplasm)
   Genes: tesA

241. Phospholipase A2 (phosphatidylethanolamine, n-C16:1) (periplasm)
   H2O + Phosphatidylethanolamine (dihexadec-9enoyl, n-C16:1) => 1-Acyl-sn-glycero-3-phosphoethanolamine (n-C16:1) + H+ + Hexadecenoate (n-C16:1)  (periplasm)
   Genes: pldA

242. Lysophospholipase L1 (2-acylglycerophosphoethanolamine, n-C16:1) (periplasm)
   1-Acyl-sn-glycero-3-phosphoethanolamine (n-C16:1) + H2O => Sn-Glycero-3-phosphoethanolamine + H+ + Hexadecenoate (n-C16:1)  (periplasm)
   Genes: tesA

243. Phospholipase A2 (phosphatidylethanolamine, n-C18:0) (periplasm)
   H2O + Phosphatidylethanolamine (dioctadecanoyl, n-C18:0) => 1-Acyl-sn-glycero-3-phosphoethanolamine (n-C18:0) + H+ + Octadecanoate (n-C18:0)  (periplasm)
   Genes: pldA

244. Lysophospholipase L1 (2-acylglycerophosphoethanolamine, n-C18:0) (periplasm)
   1-Acyl-sn-glycero-3-phosphoethanolamine (n-C18:0) + H2O => Sn-Glycero-3-phosphoethanolamine + H+ + Octadecanoate (n-C18:0)  (periplasm)
   Genes: tesA

245. Phospholipase A2 (phosphatidylethanolamine, n-C18:1) (periplasm)
   H2O + Phosphatidylethanolamine (dioctadec-11-enoyl, n-C18:1) => 1-Acyl-sn-glycero-3-phosphoethanolamine (n-C18:1) + H+ + Octadecenoate (n-C18:1)  (periplasm)
   Genes: pldA

246. Lysophospholipase L1 (2-acylglycerophosphoethanolamine, n-C18:1) (periplasm)
   1-Acyl-sn-glycero-3-phosphoethanolamine (n-C18:1) + H2O => Sn-Glycero-3-phosphoethanolamine + H+ + Octadecenoate (n-C18:1)  (periplasm)
   Genes: tesA

Subsystem: Glycerophospholipid Metabolism